Phosphatidylethanolamine Biosynthesis PE(20:5(5Z,8Z,11Z,14Z,17Z)/20:5(5Z,8Z,11Z,14Z,17Z)) (SMP0071665, PW072681)

Organism: Mus musculus
Category: Metabolite Pathway / Metabolic
Propagated by homology from PW016497

Description:
Phosphatidylethanolamines (PE) are a class of phospholipids that incorporate a phosphoric acid headgroup into a diacylglycerol backbone. They are the second most abundant phospholipid in eukaryotic cell membranes, and contrary to phosphatidylcholine, it is concentrated with phosphatidylserine in the cell membrane's inner leaflet. In the visualization, all enzymes that are dark green in colour are membrane-localized. The first pathway synthesizes phosphatidylethanolamine from ethanolamine via the Kennedy pathway. First, the cytosol-localized enzyme choline/ethanolamine kinase catalyzes the conversion of choline into phosphocholine. Second, choline-phosphate cytidylyltransferase, localized to the endoplasmic reticulum membrane, catalyzes the conversion of phosphocholine to CDP-choline. Last, choline/ethanolaminephosphotransferase catalyzes phosphatidylcholine biosynthesis from CDP-choline. It requires either magnesium or manganese ions as cofactors. Phosphatidylethanolamine is also synthesized from phosphatidylserine at the mitochondrial inner membrane by phosphatidylserine decarboxylase. Phosphatidylserine, itself, is synthesized using a base-exchange reaction with phosphatidylcholine. This reaction is catalyzed by phosphatidylserine synthase which is located in the endoplasmic reticulum membrane.

Proteins:
Phosphatidylserine synthase 1 (Ptdss1, Q99LH2); Ethanolamine-phosphate cytidylyltransferase (Pcyt2, Q922E4); Choline kinase alpha (Chka, O54804); Choline/ethanolaminephosphotransferase 1 (Cept1, Q8BGS7); Phosphatidylserine decarboxylase proenzyme, mitochondrial (Pisd, Q8BSF4)

Metabolites:
Adenosine diphosphate; Adenosine triphosphate; CDP-Ethanolamine; Carbon dioxide; Choline; Cytidine monophosphate; Cytidine triphosphate; DG(20:5(5Z,8Z,11Z,14Z,17Z)/20:5(5Z,8Z,11Z,14Z,17Z)/0:0); Ethanolamine; Hydrogen Ion; L-Serine; O-Phosphoethanolamine; PC(20:5(5Z,8Z,11Z,14Z,17Z)/20:5(5Z,8Z,11Z,14Z,17Z)); PE(20:5(5Z,8Z,11Z,14Z,17Z)/20:5(5Z,8Z,11Z,14Z,17Z)); PS(20:5(5Z,8Z,11Z,14Z,17Z)/20:5(5Z,8Z,11Z,14Z,17Z)); Pyrophosphate

Reactions and transport:
1. L-Serine + PC(20:5(5Z,8Z,11Z,14Z,17Z)/20:5(5Z,8Z,11Z,14Z,17Z)) => PS(20:5(5Z,8Z,11Z,14Z,17Z)/20:5(5Z,8Z,11Z,14Z,17Z)) + Choline; catalyst: Phosphatidylserine synthase 1 (Ptdss1); EC 2.7.8.-
2. Transport: PS(20:5(5Z,8Z,11Z,14Z,17Z)/20:5(5Z,8Z,11Z,14Z,17Z)) [Endoplasmic Reticulum Membrane] => PS(20:5(5Z,8Z,11Z,14Z,17Z)/20:5(5Z,8Z,11Z,14Z,17Z)) [Mitochondrial Inner Membrane]
3. PS(20:5(5Z,8Z,11Z,14Z,17Z)/20:5(5Z,8Z,11Z,14Z,17Z)) => Carbon dioxide + PE(20:5(5Z,8Z,11Z,14Z,17Z)/20:5(5Z,8Z,11Z,14Z,17Z)); catalyst: Phosphatidylserine decarboxylase proenzyme, mitochondrial (Pisd)
4. Transport: PE(20:5(5Z,8Z,11Z,14Z,17Z)/20:5(5Z,8Z,11Z,14Z,17Z)) [Endoplasmic Reticulum Membrane] => PE(20:5(5Z,8Z,11Z,14Z,17Z)/20:5(5Z,8Z,11Z,14Z,17Z)) [Mitochondrial Inner Membrane]
5. Ethanolamine + Adenosine triphosphate => Adenosine diphosphate + Hydrogen Ion + O-Phosphoethanolamine; catalyst: Choline kinase alpha (Chka); EC 2.7.1.82
6. Cytidine triphosphate + O-Phosphoethanolamine => CDP-Ethanolamine + Pyrophosphate; catalyst: Ethanolamine-phosphate cytidylyltransferase (Pcyt2); EC 2.7.7.14
7. CDP-Ethanolamine + DG(20:5(5Z,8Z,11Z,14Z,17Z)/20:5(5Z,8Z,11Z,14Z,17Z)/0:0) => Cytidine monophosphate + PE(20:5(5Z,8Z,11Z,14Z,17Z)/20:5(5Z,8Z,11Z,14Z,17Z)); catalyst: Choline/ethanolaminephosphotransferase 1 (Cept1)

Linked pathways:
Phosphatidylcholine Biosynthesis via PC(20:5(5Z,8Z,11Z,14Z,17Z)/20:5(5Z,8Z,11Z,14Z,17Z))

References:
PMID 19468303, PMID 15489334, PMID 15161093, PMID 21183079, PMID 10432300, PMID 16141072, PMID 6862014